Phenylalanine, tyrosine and tryptophan biosynthesis in an organism or community that the file does not name
Subsystem of TBepi4208 (celawson87/reverseEcology), a genome-scale metabolic model of an organism or community that the file does not name. It holds 11 reactions and 11 genes.
The model file names no subsystems; reactions are grouped by the subsystem or pathway that their identifiers have in BiGG, VMH, KEGG or MetaCyc, so a group may be only a fragment of its pathway.

1. Phosphoenolpyruvate:D-erythrose-4-phosphate (rxn01332_c), EC 2.5.1.54, 4.1.2.15
   H2O + Phosphoenolpyruvate + D-Erythrose4-phosphate -> Phosphate + H+ + DAHP  (cytosol)
   Genes: unknown genes and TBepi4208_CDS_121

2. 1-(2-Carboxyphenylamino)-1-deoxy-D-ribulose-5-phosphate (rxn02507_c), EC 4.1.1.48
   H+ + 1-(2-carboxyphenylamino)-1-deoxyribulose 5-phosphate -> H2O + CO2 + Indoleglycerol phosphate  (cytosol)
   Genes: TBepi4208_CDS_515

3. (1S,2R)-1-C-(indol-3-yl)glycerol 3-phosphate (rxn01682_c), EC 4.1.2.8, 4.2.1.20
   Indoleglycerol phosphate <-> Glyceraldehyde3-phosphate + indol  (cytosol)
   Genes: TBepi4208_CDS_130 and TBepi4208_CDS_516

4. L-Serine hydro-lyase (adding indoleglycerol-phosphate) (rxn00474_c), EC 4.2.1.122, 4.2.1.20
   L-Serine + indol -> H2O + L-Tryptophan  (cytosol)
   Genes: TBepi4208_CDS_130 and TBepi4208_CDS_516

5. Chorismate pyruvate-lyase (amino-accepting) (rxn00726_c), EC 4.1.3.27
   NH3 + Chorismate -> H2O + Pyruvate + H+ + Anthranilate  (cytosol)
   Genes: TBepi4208_CDS_527 and TBepi4208_CDS_513

6. N-(5-Phospho-D-ribosyl)anthranilate:pyrophosphate (rxn00791_c), EC 2.4.2.18
   Anthranilate + PRPP -> PPi + N-5-phosphoribosyl-anthranilate  (cytosol)
   Genes: TBepi4208_CDS_261

7. Phosphoenolpyruvate:3-phosphoshikimate (rxn02476_c), EC 2.5.1.19
   Phosphoenolpyruvate + 3-phosphoshikimate <-> Phosphate + H+ + 5-O--1-Carboxyvinyl-3-phosphoshikimate  (cytosol)
   Genes: TBepi4208_CDS_848

8. Chorismate pyruvate-lyase (amino-accepting) (rxn00727_c), EC 4.1.3.27
   L-Glutamine + Chorismate -> Pyruvate + L-Glutamate + H+ + Anthranilate  (cytosol)
   Genes: TBepi4208_CDS_527 and TBepi4208_CDS_513

9. Chorismate pyruvatemutase (rxn01256_c), EC 5.4.99.5
   Chorismate -> Prephenate  (cytosol)
   Genes: TBepi4208_CDS_912

10. Prephenate hydro-lyase (decarboxylating) (rxn01000_c), EC 4.2.1.51, 4.2.1.91
   H+ + Prephenate -> H2O + CO2 + Phenylpyruvate  (cytosol)
   Genes: TBepi4208_CDS_555

11. Shikimate:NADP+ 5-oxidoreductase (rxn01740_c), EC 1.1.1.25, 1.1.1.282
   NADP + Shikimate <-> NADPH + H+ + 3-Dehydroshikimate  (cytosol)
   Genes: TBepi4208_CDS_757